# Cardiolipin Biosynthesis CL(a-13:0/i-14:0/a-13:0/i-19:0) (SMP0045929, PW046835)

Organism: Homo sapiens
Category: Disease

## Description
Cardiolipin (CL) is an important component of the inner mitochondrial membrane where it constitutes about 20% of the total lipid composition. It is essential for the optimal function of numerous enzymes that are involved in mitochondrial energy metabolism. (Wikipedia) Cardiolipin biosynthesis occurs mainly in the mitochondria, but there also exists an alternative synthesis route for CDP-diacylglycerol that takes place in the endoplasmic reticulum. This second route may supplement this pathway. All membrane-localized enzymes are coloured dark green in the image. First, dihydroxyacetone phosphate (or glycerone phosphate) from glycolysis is used by the cytosolic enzyme glycerol-3-phosphate dehydrogenase [NAD(+)] to synthesize sn-glycerol 3-phosphate. Second, the mitochondrial outer membrane enzyme glycerol-3-phosphate acyltransferase esterifies an acyl-group to the sn-1 position of sn-glycerol 3-phosphate to form 1-acyl-sn-glycerol 3-phosphate (lysophosphatidic acid or LPA). Third, the enzyme 1-acyl-sn-glycerol-3-phosphate acyltransferase converts LPA into phosphatidic acid (PA or 1,2-diacyl-sn-glycerol 3-phosphate) by esterifying an acyl-group to the sn-2 position of the glycerol backbone. PA is then transferred to the inner mitochondrial membrane to continue cardiolipin synthesis. Fourth, magnesium-dependent phosphatidate cytidylyltransferase catalyzes the conversion of PA into CDP-diacylglycerol. Fifth, CDP-diacylglycerol--glycerol-3-phosphate 3-phosphatidyltransferase synthesizes phosphatidylglycerophosphate (PGP). Sixth, phosphatidylglycerophosphatase and protein-tyrosine phosphatase dephosphorylates PGP to form phosphatidylglycerol (PG). Last, cardiolipin synthase catalyzes the synthesis of cardiolipin by transferring a phosphatidyl group from a second CDP-diacylglycerol to PG. It requires a divalent metal cation cofactor. Newly synthesized cardiolipins undergo remodeling, a process carried out by the enzyme tafazzin. A mutated tafazzin gene disrupts this post-synthetic remodeling and causes Barth syndrome (BTHS), an X-linked human disease (PMID: 16973164). BTHS patients seem to lack acyl specificity and consequently, many potential cardiolipin species can exist (PMID: 16226238).

## Steps
1. NADH + Dihydroxyacetone phosphate + Hydrogen Ion => NAD + Glycerol 3-phosphate; catalyst: Glycerol-3-phosphate dehydrogenase [NAD(+)], cytoplasmic (GPD1)
2. Anteisotridecanoyl-CoA + Glycerol 3-phosphate => Coenzyme A + LPA(a-13:0/0:0); catalyst: Glycerol-3-phosphate acyltransferase 1, mitochondrial (GPAM)
3. LPA(a-13:0/0:0) + Isotetradecanoyl-CoA => Coenzyme A + PA(a-13:0/i-14:0); catalyst: 1-acyl-sn-glycerol-3-phosphate acyltransferase epsilon (AGPAT5)
4. Cytidine triphosphate + PA(a-13:0/i-14:0) => CDP-DG(a-13:0/i-14:0) + Pyrophosphate; catalyst: Phosphatidate cytidylyltransferase 2 (CDS2); EC 2.7.7.41
5. CDP-DG(a-13:0/i-14:0) + Glycerol 3-phosphate => Cytidine monophosphate + PGP(a-13:0/i-14:0); catalyst: CDP-diacylglycerol--glycerol-3-phosphate 3-phosphatidyltransferase, mitochondrial (PGS1); EC 2.7.8.5
6. Water + PGP(a-13:0/i-14:0) => PG(a-13:0/i-14:0) + Phosphate; catalyst: Phosphatidylglycerophosphatase and protein-tyrosine phosphatase 1 (PTPMT1)
7. CDP-DG(a-13:0/i-19:0) + PG(a-13:0/i-14:0) => Cytidine monophosphate + CL(a-13:0/i-14:0/a-13:0/i-19:0); catalyst: Cardiolipin synthase (CRLS1)

## Linked pathways
Glycolysis via Dihydroxyacetone phosphate

## Proteins
Phosphatidate cytidylyltransferase 2 (CDS2, O95674); Cardiolipin synthase (CRLS1, Q9UJA2); CDP-diacylglycerol--glycerol-3-phosphate 3-phosphatidyltransferase, mitochondrial (PGS1, Q32NB8); Glycerol-3-phosphate acyltransferase 1, mitochondrial (GPAM, Q9HCL2); Glycerol-3-phosphate dehydrogenase [NAD(+)], cytoplasmic (GPD1, P21695); Phosphatidylglycerophosphatase and protein-tyrosine phosphatase 1 (PTPMT1, Q8WUK0); 1-acyl-sn-glycerol-3-phosphate acyltransferase epsilon (AGPAT5, Q9NUQ2)

## Metabolites
Anteisotridecanoyl-CoA; CDP-DG(a-13:0/i-14:0); CDP-DG(a-13:0/i-19:0); CL(a-13:0/i-14:0/a-13:0/i-19:0); Coenzyme A; Cytidine monophosphate; Cytidine triphosphate; Dihydroxyacetone phosphate; Glycerol 3-phosphate; Hydrogen Ion; Isotetradecanoyl-CoA; LPA(a-13:0/0:0); NAD; NADH; PA(a-13:0/i-14:0); PG(a-13:0/i-14:0); PGP(a-13:0/i-14:0); Phosphate; Pyrophosphate; Water

## References
PMID 16678169, PMID 21173190, PMID 22409430, PMID 18238778, PMID 16460752, PMID 24549054, PMID 7772607, PMID 14702039, PMID 17974005